Glyoxylate and dicarboxylate metabolism in an organism or community that the file does not name
Subsystem of Cyanothece_SEED_model (vivarium-collective/cdFBA), a genome-scale metabolic model of an organism or community that the file does not name. It holds 9 reactions and 13 genes.
The model file names no subsystems; reactions are grouped by the subsystem or pathway that their identifiers have in BiGG, VMH, KEGG or MetaCyc, so a group may be only a fragment of its pathway.

- NAD + Glycerate <=> NADH + H+ + Tartronate semialdehyde in the cytosol_0. Glycerate NAD plus oxidoreductase (EC 1.1.1.60), encoded by fig_FEK30_RS03725 or fig_FEK30_RS12085.
- NADP + Glycerate <=> NADPH + H+ + Tartronate semialdehyde in the cytosol_0. Glycerate NADP plus oxidoreductase (EC 1.1.1.60), encoded by fig_FEK30_RS03725 or fig_FEK30_RS12085.
- O2 + Glycolate => H2O2 + Glyoxalate in the cytosol_0. Glycolate oxygen 2 oxidoreductase (EC 1.1.3.15), encoded by fig_FEK30_RS03940 and fig_FEK30_RS07660 and fig_FEK30_RS12210.
- 4-Hydroxy-2-oxoglutarate <=> Pyruvate + Glyoxalate in the cytosol_0. 4 hydroxy 2 oxoglutarate glyoxylate lyase pyruvate forming (EC 4.1.3.16, 4.1.1.3, 4.1.2.14), encoded by fig_FEK30_RS04690.
- CO2 + 2-Hydroxy-3-oxoadipate <=> 2-Oxoglutarate + Glyoxalate + H+ in the cytosol_0. 2 oxoglutarate glyoxylate succinaldehydetransferase decarboxylating (EC 2.2.1.5), encoded by fig_FEK30_RS03655.
- 2-Oxoglutarate + L-Glutamine + 2 H+ + 2 Reducedferredoxin => 2 L-Glutamate + 2 Oxidizedferredoxin in the cytosol_0. L-Glutamate:ferredoxin oxidoreductase (transaminating) (EC 1.4.7.1), encoded by fig_FEK30_RS01525.
- 2 Glyoxalate + H+ => Tartronate semialdehyde + CO2 in the cytosol_0. glyoxylate carboxy-lyase (dimerizing; tartronate-semialdehyde-forming) (EC 4.1.1.47), encoded by fig_FEK30_RS03655 or fig_FEK30_RS03175.
- H2O + 10-Formyltetrahydrofolate => Formate + H+ + Tetrahydrofolate in the cytosol_0. 10-Formyltetrahydrofolate amidohydrolase (EC 3.5.1.10), encoded by fig_FEK30_RS09340.
- NAD + Glycine + Tetrahydrofolate <=> NADH + CO2 + NH3 + 5-10-Methylenetetrahydrofolate in the cytosol_0. glycine synthase (EC 2.1.2.10), encoded by fig_FEK30_RS12040 and fig_FEK30_RS05830 and fig_FEK30_RS08950.